Caprolactam degradation - Stutzerimonas stutzeri 28a24
KEGG pathway pstt00930
Organism: Stutzerimonas stutzeri 28a24 (Prokaryotes > Bacteria > other Gammaproteobacteria > Stutzerimonas)
The steps and any description are KEGG's general ones. This genome's genes are matched to them by orthology.
Only part of this genome's gene assignments is listed here.
Class: Metabolism > Xenobiotics biodegradation and metabolism

Reactions
  epsilon-Caprolactone => 6-Hydroxyhexanoic acid. epsilon-Caprolactone + H2O <=> 6-Hydroxyhexanoic acid (R03751, EC 3.1.1.17). Catalysed by gluconolactonase: CH92_09800.
  5-Carboxy-2-pentenoyl-CoA => (3S)-3-Hydroxyadipyl-CoA. 5-Carboxy-2-pentenoyl-CoA + H2O <=> (3S)-3-Hydroxyadipyl-CoA (R06942, EC 4.2.1.17). Catalysed by 3-hydroxyacyl-CoA dehydrogenase / enoyl-CoA hydratase / 3-hydroxybutyryl-CoA epimerase / enoyl-CoA isomerase: fadB (CH92_13770).
  (3S)-3-Hydroxyadipyl-CoA => 3-Oxoadipyl-CoA. (3S)-3-Hydroxyadipyl-CoA + NAD+ <=> 3-Oxoadipyl-CoA + NADH + H+ (R06941, EC 1.1.1.35). Catalysed by 3-hydroxyacyl-CoA dehydrogenase / enoyl-CoA hydratase / 3-hydroxybutyryl-CoA epimerase / enoyl-CoA isomerase: fadB.
